One subsystem of AGORA2 Streptococcus oralis SK304, a genome-scale metabolic model of Streptococcus oralis SK304, version 2.01: 30 reactions and 37 genes.

- Water + Salicin 6-phosphate => 2-(Hydroxymethyl)phenol + D-Glucose 6-phosphate in the cytosol. 6-phospho-beta-glucosidase (EC 3.2.1.86), encoded by WP_000911349.1. MetaNetX MNXR68225.
- D-Glucose 6-phosphate <=> beta-D-glucose 6-phosphate in the cytosol. alpha-D-Glucose 6-phosphate ketol-isomerase (EC 5.3.1.9), encoded by HMPREF1125_RS05195 or WP_000018247.1. MetaNetX MNXR69084.
- beta-D-glucose 6-phosphate <=> D-Fructose 6-phosphate in the cytosol. beta-D-Glucose 6-phosphate ketol-isomerase (EC 5.3.1.9), encoded by HMPREF1125_RS05195 or WP_000018247.1. MetaNetX MNXR82946.
- ATP + D-Fructose 6-phosphate => ADP + D-Fructose 1,6-bisphosphate + proton in the cytosol. Phosphofructokinase (EC 2.7.1.11), encoded by 1161421.3.1462_22.peg. MetaNetX MNXR102507.
- D-Fructose 1,6-bisphosphate <=> Dihydroxyacetone phosphate + Glyceraldehyde 3-phosphate in the cytosol. Fructose-Bisphosphate Aldolase (EC 4.1.2.13), encoded by 1161421.3.229_5.peg. Rhea 14732; KEGG R01068; MetaNetX MNXR99459.
- Dihydroxyacetone phosphate <=> Glyceraldehyde 3-phosphate in the cytosol. Triose-Phosphate Isomerase (EC 5.3.1.1), encoded by 1161421.3.254_45.peg. KEGG R01015; MetaNetX MNXR104918.
- Glyceraldehyde 3-phosphate + Water + Nicotinamide adenine dinucleotide phosphate => 3-Phospho-D-glycerate + 2 proton + Nicotinamide adenine dinucleotide phosphate - reduced in the cytosol. glyceraldehyde-3-phosphate dehydrogenase (NADP+) irreversible, encoded by HMPREF1125_RS08935.
- 3-Phospho-D-glycerate + ATP <=> 3-Phospho-D-glyceroyl phosphate + ADP in the cytosol. Phosphoglycerate Kinase (EC 2.7.2.3), encoded by 1161421.3.758_30.peg. Rhea 14804; KEGG R01512; MetaNetX MNXR102538.
- Glyceraldehyde 3-phosphate + Nicotinamide adenine dinucleotide + hydrogenphosphate <=> 3-Phospho-D-glyceroyl phosphate + proton + Nicotinamide adenine dinucleotide - reduced in the cytosol. Glyceraldehyde-3-Phosphate Dehydrogenase (EC 1.2.1.12, 1.2.1.59), encoded by 1161421.3.864_11.peg. Rhea 10303; KEGG R01061; MetaNetX MNXR100040.
- Glyceraldehyde 3-phosphate + Nicotinamide adenine dinucleotide phosphate + hydrogenphosphate <=> 3-Phospho-D-glyceroyl phosphate + proton + Nicotinamide adenine dinucleotide phosphate - reduced in the cytosol. D-Glyceraldehyde-3-phosphate:NADP+ oxidoreductase(phosphorylating) (EC 1.2.1.13, 1.2.1.59), encoded by 1161421.3.1292_12.peg. MetaNetX MNXR50925.
- D-Glycerate 2-phosphate <=> 3-Phospho-D-glycerate in the cytosol. Phosphoglycerate Mutase (EC 5.4.2.1, 5.4.2.11, 5.4.2.12), encoded by 1161421.3.19_33.peg. Rhea 15904; KEGG R01518; MetaNetX MNXR102547.
- D-Glucose 6-phosphate <=> D-Fructose 6-phosphate in the cytosol. Glucose-6-Phosphate Isomerase (EC 5.3.1.9), encoded by 1161421.3.528_27.peg. MetaNetX MNXR102535.
- D-Glucose 1-phosphate <=> D-Glucose 6-phosphate in the cytosol. Phosphoglucomutase (EC 5.4.2.2, 5.4.2.5, 5.4.2.8), encoded by WP_000222136.1 or HMPREF1125_RS08905. KEGG R08639; MetaNetX MNXR102548.
- Water + Salicin 6-phosphate => 2-(Hydroxymethyl)phenol + beta-D-glucose 6-phosphate in the cytosol. Salicin 6 phosphate glucohydrolase (EC 3.2.1.86), encoded by WP_000911349.1 or WP_000911349.1. MetaNetX MNXR54928.
- Arbutin 6-phosphate + Water => D-Glucose 6-phosphate + Hydroquinone in the cytosol. Arbutin 6-phosphate glucohydrolase (EC 3.2.1.86), encoded by WP_000911349.1. MetaNetX MNXR80352.
- Arbutin 6-phosphate + Water => beta-D-glucose 6-phosphate + Hydroquinone in the cytosol. Arbutin 6-phosphate glucohydrolase (EC 3.2.1.86), encoded by WP_000911349.1 or WP_000911349.1. MetaNetX MNXR79708.
- Acetate + ATP + Coenzyme A => Acetyl-CoA + AMP + Diphosphate in the cytosol. Acetyl Coenzyme A Synthetase (EC 6.2.1.1), no gene assigned. Rhea 23179; KEGG R00235; MetaNetX MNXR95413.
- S-Acetyldihydrolipoamide + Coenzyme A <=> Acetyl-CoA + dihydrolipoamide in the cytosol. pyruvate dehydrogenase (dihydrolipoamide) reversible (EC 2.3.1.12), encoded by HMPREF1125_RS09045. MetaNetX MNXR55828.
- dihydrolipoamide + Nicotinamide adenine dinucleotide => proton + lipoamide + Nicotinamide adenine dinucleotide - reduced in the cytosol. pyruvate dehydrogenase (dihydrolipoamide dehydrogenase) (EC 1.8.1.4), encoded by HMPREF1125_RS09050 or HMPREF1125_RS03755. MetaNetX MNXR55548.
- Ethanol + Nicotinamide adenine dinucleotide <=> Acetaldehyde + proton + Nicotinamide adenine dinucleotide - reduced in the cytosol. alcohol dehydrogenase (ethanol) (EC 1.1.1.1, 1.1.1.71), encoded by (HMPREF1125_RS06855 or HMPREF1125_RS08260) or (HMPREF1125_RS06855 or HMPREF1125_RS08260). Rhea 25293; KEGG R00754; MetaNetX MNXR95725.
- 6-Phospho-beta-D-glucosyl-(1,4)-D-glucose + Water => D-Glucose 6-phosphate + D-glucose in the cytosol. 6-phospho-beta-glucosidase (EC 3.2.1.86), encoded by WP_000911349.1 or WP_000911349.1. MetaNetX MNXR93692.
- beta D-glucose <=> D-glucose in the cytosol. aldose 1-epimerase (glucose), reversible (EC 5.1.3.3), encoded by HMPREF1125_RS05590 or WP_000119714.1. MetaNetX MNXR93728.
- ATP + D-glucose => ADP + D-Glucose 6-phosphate + proton in the cytosol. Hexokinase (D-Glucose:ATP) (EC 2.7.1.1, 2.7.1.2), encoded by HMPREF1125_RS11975 or WP_000078588.1. Rhea 17828; KEGG R00299; MetaNetX MNXR100612.
- D-Glycerate 2-phosphate <=> Water + Phosphoenolpyruvate in the cytosol. Enolase (EC 4.2.1.11), encoded by 1161421.3.1300_3.peg. Rhea 10167; KEGG R00658; MetaNetX MNXR97932.
- ADP + proton + Phosphoenolpyruvate => ATP + Pyruvate in the cytosol. Pyruvate Kinase (EC 2.7.1.40), encoded by 1161421.3.1461_36.peg. Rhea 18160; KEGG R00200; MetaNetX MNXR103371.
- L-lactate + Nicotinamide adenine dinucleotide <=> proton + Nicotinamide adenine dinucleotide - reduced + Pyruvate in the cytosol. L-Lactate Dehydrogenase (EC 1.1.1.27), encoded by (HMPREF1125_RS08455 or WP_000204722.1) or (HMPREF1125_RS08455 or WP_000204722.1). Rhea 23447; KEGG R00703; MetaNetX MNXR101040.
- ATP + D-Fructose 1-phosphate => ADP + D-Fructose 1,6-bisphosphate + proton in the cytosol. fructose-1-phosphate kinase (EC 2.7.1.56), encoded by ((WP_000604297.1 or HMPREF1125_RS09510) and (WP_000640802.1 or HMPREF1125_RS07310)) or (HMPREF1125_RS03110 or WP_000189882.1). MetaNetX MNXR2301.
- ATP + D-Glucose 1-phosphate + proton => ADP alpha-D-glucoside(2-) + Diphosphate in the cytosol. glucose-1-phosphate adenylyltransferase (EC 2.7.7.27), encoded by (WP_000787255.1 or HMPREF1125_RS08945) and HMPREF1125_RS08950. MetaNetX MNXR33815.
- ATP + beta D-glucose => ADP + beta-D-glucose 6-phosphate + proton in the cytosol. ATPD-glucose 6-phosphotransferase (EC 2.7.1.1), encoded by HMPREF1125_RS11975 or WP_000078588.1. MetaNetX MNXR5673.
- ATP + D-Tagatose 6-phosphate => ADP + proton + D-Tagatose 1,6-biphosphate in the cytosol. Phosphofructokinase (EC 2.7.1.11), encoded by ((WP_000604297.1 or HMPREF1125_RS09510) and (WP_000640802.1 or HMPREF1125_RS07310)) or HMPREF1125_RS09780 or (WP_000189882.1 or HMPREF1125_RS03110). MetaNetX MNXR4173.

Subsystem: Glycolysis/gluconeogenesis